Cardiolipin Biosynthesis CL(8:0/12:0/17:0/a-17:0) (SMP0227132)

Organism: Homo sapiens
Category: Metabolite Pathway / Metabolic

Description
Cardiolipin (CL) is an important component of the inner mitochondrial membrane where it constitutes about 20% of the total lipid composition. It is essential for the optimal function of numerous enzymes that are involved in mitochondrial energy metabolism (Wikipedia). Cardiolipin biosynthesis occurs mainly in the mitochondria, but there also exists an alternative synthesis route for CDP-diacylglycerol that takes place in the endoplasmic reticulum. This second route may supplement this pathway. All membrane-localized enzymes are coloured dark green in the image. First, dihydroxyacetone phosphate (or glycerone phosphate) from glycolysis is used by the cytosolic enzyme glycerol-3-phosphate dehydrogenase [NAD(+)] to synthesize sn-glycerol 3-phosphate. Second, the mitochondrial outer membrane enzyme glycerol-3-phosphate acyltransferase esterifies an acyl-group to the sn-1 position of sn-glycerol 3-phosphate to form 1-acyl-sn-glycerol 3-phosphate (lysophosphatidic acid or LPA). Third, the enzyme 1-acyl-sn-glycerol-3-phosphate acyltransferase converts LPA into phosphatidic acid (PA or 1,2-diacyl-sn-glycerol 3-phosphate) by esterifying an acyl-group to the sn-2 position of the glycerol backbone. PA is then transferred to the inner mitochondrial membrane to continue cardiolipin synthesis. Fourth, magnesium-dependent phosphatidate cytidylyltransferase catalyzes the conversion of PA into CDP-diacylglycerol. Fifth, CDP-diacylglycerol--glycerol-3-phosphate 3-phosphatidyltransferase synthesizes phosphatidylglycerophosphate (PGP). Sixth, phosphatidylglycerophosphatase and protein-tyrosine phosphatase dephosphorylates PGP to form phosphatidylglycerol (PG). Last, cardiolipin synthase catalyzes the synthesis of cardiolipin by transferring a phosphatidyl group from a second CDP-diacylglycerol to PG. It requires a divalent metal cation cofactor.

References
PMID 16678169, PMID 21173190, PMID 22409430, PMID 16460752, PMID 24549054, PMID 7772607, PMID 14702039, PMID 17974005